target_model_Cluster07_nrps (kaist-sbml/gem): Membrane Lipid Metabolism
Organism: an organism or community that the file does not name
45 reactions and 37 genes.

1. acetyl-CoA acyltransferase (hexadecanoyl-CoA) (r) (ACACT8r)
   3-Oxooctadecanoyl-CoA + CoA ⇌ Palmitoyl-CoA (n-C16:0CoA) + Acetyl-CoA  (cytoplasm)
   Genes: XNR_RS09855 or XNR_RS03775 or XNR_RS10715 or XNR_RS07130 or XNR_RS01060 or XNR_RS01470 or XNR_RS10715 or XNR_RS07130 or XNR_RS17755 or XNR_RS01060

2. acetyl-CoA C-acetyltransferase (ACACT1r), EC 2.3.1.9
   2 Acetyl-CoA ⇌ Acetoacetyl-CoA + CoA  (cytoplasm)
   Genes: XNR_RS09855 or XNR_RS03775 or XNR_RS10715 or XNR_RS07130 or XNR_RS01060 or XNR_RS01470 or XNR_RS09855 or XNR_RS03775 or XNR_RS10715 or XNR_RS07130 or XNR_RS17755 or XNR_RS01060 or XNR_RS01470 or XNR_RS09855 or XNR_RS03775 or XNR_RS10715 or XNR_RS07130 or XNR_RS01060 or XNR_RS01470

3. 3-hydroxyacyl-CoA dehydrogenase (acetoacetyl-CoA) (HACD1), EC 1.1.1.35
   H+ + Acetoacetyl-CoA + NADH ⇌ (S)-3-Hydroxybutanoyl-CoA + NAD+  (cytoplasm)
   Genes: XNR_RS25980 or XNR_RS07200 or XNR_RS01465 or XNR_RS03780 or XNR_RS02235

4. acetyl-CoA C-acyltransferase (butanoyl-CoA) (r) (ACACT2r), EC 2.3.1.16, 2.3.1.9
   Acetyl-CoA + Butanoyl-CoA ⇌ 3-Oxohexanoyl-CoA + CoA  (cytoplasm)
   Genes: XNR_RS09855 or XNR_RS03775 or XNR_RS10715 or XNR_RS07130 or XNR_RS01060 or XNR_RS01470 or XNR_RS10715 or XNR_RS07130 or XNR_RS17755 or XNR_RS01060

5. 3-hydroxyacyl-CoA dehydrogenase (3-oxohexanoyl-CoA) (HACD2), EC 1.1.1.211, 1.1.1.35
   3-Oxohexanoyl-CoA + NADH + H+ ⇌ NAD+ + (S)-3-Hydroxyhexanoyl-CoA  (cytoplasm)
   Genes: XNR_RS25980 or XNR_RS07200 or XNR_RS01465 or XNR_RS03780 or XNR_RS02235

6. 3-hydroxyacyl-CoA dehydratase (3-hydroxyhexanoyl-CoA) (ECOAH2), EC 4.2.1.17, 4.2.1.74
   (S)-3-Hydroxyhexanoyl-CoA ⇌ trans-Hex-2-enoyl-CoA + H2O  (cytoplasm)
   Genes: XNR_RS25980 or XNR_RS07200 or XNR_RS01465 or XNR_RS03780 or XNR_RS02235

7. acyl-CoA dehydrogenase (hexanoyl-CoA) (ACOAD2f), EC 1.3.99.3
   FAD + Hexanoyl-CoA (n-C6:0CoA) ⇌ trans-Hex-2-enoyl-CoA + FADH2  (cytoplasm)
   Genes: XNR_RS25440 or XNR_RS02265 or XNR_RS01085 or XNR_RS27765 or XNR_RS09675 or XNR_RS26855 or XNR_RS11285 or XNR_RS02265 or XNR_RS20855 or XNR_RS01085 or XNR_RS00740 or XNR_RS01475 or XNR_RS20830 or XNR_RS02840

8. acetyl-CoA C-acyltransferase (hexanoyl-CoA) (r) (ACACT3r), EC 2.3.1.9
   Hexanoyl-CoA (n-C6:0CoA) + Acetyl-CoA ⇌ 3-Oxooctanoyl-CoA + CoA  (cytoplasm)
   Genes: XNR_RS09855 or XNR_RS03775 or XNR_RS10715 or XNR_RS07130 or XNR_RS01060 or XNR_RS01470 or XNR_RS10715 or XNR_RS07130 or XNR_RS17755 or XNR_RS01060

9. 3-hydroxyacyl-CoA dehydrogenase (3-oxooctanoyl-CoA) (HACD3), EC 1.1.1.211, 1.1.1.35
   3-Oxooctanoyl-CoA + NADH + H+ ⇌ (S)-3-Hydroxyoctanoyl-CoA + NAD+  (cytoplasm)
   Genes: XNR_RS25980 or XNR_RS07200 or XNR_RS01465 or XNR_RS03780 or XNR_RS02235

10. 3-hydroxyacyl-CoA dehydratase (3-hydroxyoctanoyl-CoA) (ECOAH3), EC 4.2.1.17, 4.2.1.74
   (S)-3-Hydroxyoctanoyl-CoA ⇌ trans-Oct-2-enoyl-CoA + H2O  (cytoplasm)
   Genes: XNR_RS25980 or XNR_RS07200 or XNR_RS01465 or XNR_RS03780 or XNR_RS02235

11. acyl-CoA dehydrogenase (octanoyl-CoA) (ACOAD3f), EC 1.3.3.6, 1.3.8.7, 1.3.8.8
   Octanoyl-CoA (n-C8:0CoA) + FAD ⇌ trans-Oct-2-enoyl-CoA + FADH2  (cytoplasm)
   Genes: XNR_RS25440 or XNR_RS02265 or XNR_RS01085 or XNR_RS27765 or XNR_RS09675 or XNR_RS26855 or XNR_RS11285 or XNR_RS02265 or XNR_RS20855 or XNR_RS01085 or XNR_RS00740 or XNR_RS01475 or XNR_RS20830 or XNR_RS02840

12. acetyl-CoA C-acyltransferase (octanoyl-CoA) (r) (ACACT4r), EC 2.3.1.16, 2.3.1.9
   Acetyl-CoA + Octanoyl-CoA (n-C8:0CoA) ⇌ CoA + 3-Oxodecanoyl-CoA  (cytoplasm)
   Genes: XNR_RS09855 or XNR_RS03775 or XNR_RS10715 or XNR_RS07130 or XNR_RS01060 or XNR_RS01470 or XNR_RS10715 or XNR_RS07130 or XNR_RS17755 or XNR_RS01060

13. 3-hydroxyacyl-CoA dehydrogenase (3-oxodecanoyl-CoA) (HACD4), EC 1.1.1.211, 1.1.1.35
   H+ + 3-Oxodecanoyl-CoA + NADH ⇌ NAD+ + (S)-3-Hydroxydecanoyl-CoA  (cytoplasm)
   Genes: XNR_RS25980 or XNR_RS07200 or XNR_RS01465 or XNR_RS03780 or XNR_RS02235

14. 3-hydroxyacyl-CoA dehydratase (3-hydroxydecanoyl-CoA) (ECOAH4), EC 4.2.1.17, 4.2.1.74
   (S)-3-Hydroxydecanoyl-CoA ⇌ trans-Dec-2-enoyl-CoA + H2O  (cytoplasm)
   Genes: XNR_RS25980 or XNR_RS07200 or XNR_RS01465 or XNR_RS03780 or XNR_RS02235

15. acyl-CoA dehydrogenase (decanoyl-CoA) (ACOAD4f), EC 1.3.99.3
   Decanoyl-CoA (n-C10:0CoA) + FAD ⇌ trans-Dec-2-enoyl-CoA + FADH2  (cytoplasm)
   Genes: XNR_RS25440 or XNR_RS02265 or XNR_RS01085 or XNR_RS27765 or XNR_RS09675 or XNR_RS26855 or XNR_RS11285 or XNR_RS02265 or XNR_RS20855 or XNR_RS01085 or XNR_RS00740 or XNR_RS01475 or XNR_RS20830 or XNR_RS02840

16. acetyl-CoA C-acyltransferase (decanoyl-CoA) (r) (ACACT5r), EC 2.3.1.9
   Decanoyl-CoA (n-C10:0CoA) + Acetyl-CoA ⇌ 3-Oxododecanoyl-CoA + CoA  (cytoplasm)
   Genes: XNR_RS09855 or XNR_RS03775 or XNR_RS10715 or XNR_RS07130 or XNR_RS01060 or XNR_RS01470 or XNR_RS10715 or XNR_RS07130 or XNR_RS17755 or XNR_RS01060

17. 3-hydroxyacyl-CoA dehydrogenase (3-oxododecanoyl-CoA) (HACD5), EC 1.1.1.211, 1.1.1.35
   3-Oxododecanoyl-CoA + NADH + H+ ⇌ NAD+ + (S)-3-Hydroxydodecanoyl-CoA  (cytoplasm)
   Genes: XNR_RS25980 or XNR_RS07200 or XNR_RS01465 or XNR_RS03780 or XNR_RS02235

18. 3-hydroxyacyl-CoA dehydratase (3-hydroxydodecanoyl-CoA) (ECOAH5), EC 4.2.1.17, 4.2.1.74
   (S)-3-Hydroxydodecanoyl-CoA ⇌ H2O + trans-Dodec-2-enoyl-CoA  (cytoplasm)
   Genes: XNR_RS25980 or XNR_RS07200 or XNR_RS01465 or XNR_RS03780 or XNR_RS02235

19. acyl-CoA dehydrogenase (dodecanoyl-CoA) (ACOAD5f), EC 1.3.3.6, 1.3.8.7, 1.3.8.8
   FAD + Dodecanoyl-CoA (n-C12:0CoA) ⇌ FADH2 + trans-Dodec-2-enoyl-CoA  (cytoplasm)
   Genes: XNR_RS25440 or XNR_RS02265 or XNR_RS01085 or XNR_RS27765 or XNR_RS09675 or XNR_RS26855 or XNR_RS11285 or XNR_RS02265 or XNR_RS20855 or XNR_RS01085 or XNR_RS00740 or XNR_RS01475 or XNR_RS20830 or XNR_RS02840

20. acetyl-CoA C-acyltransferase (dodecanoyl-CoA) (r) (ACACT6r), EC 2.3.1.16, 2.3.1.9
   Acetyl-CoA + Dodecanoyl-CoA (n-C12:0CoA) ⇌ CoA + 3-Oxotetradecanoyl-CoA  (cytoplasm)
   Genes: XNR_RS09855 or XNR_RS03775 or XNR_RS10715 or XNR_RS07130 or XNR_RS01060 or XNR_RS01470 or XNR_RS10715 or XNR_RS07130 or XNR_RS17755 or XNR_RS01060

21. 3-hydroxyacyl-CoA dehydrogenase (3-oxotetradecanoyl-CoA) (HACD6), EC 1.1.1.211, 1.1.1.35
   H+ + NADH + 3-Oxotetradecanoyl-CoA ⇌ NAD+ + (S)-3-Hydroxytetradecanoyl-CoA  (cytoplasm)
   Genes: XNR_RS25980 or XNR_RS07200 or XNR_RS01465 or XNR_RS03780 or XNR_RS02235

22. 3-hydroxyacyl-CoA dehydratase (3-hydroxytetradecanoyl-CoA) (ECOAH6), EC 4.2.1.17, 4.2.1.74
   (S)-3-Hydroxytetradecanoyl-CoA ⇌ H2O + trans-Tetradec-2-enoyl-CoA  (cytoplasm)
   Genes: XNR_RS25980 or XNR_RS07200 or XNR_RS01465 or XNR_RS03780 or XNR_RS02235

23. acyl-CoA dehydrogenase (tetradecanoyl-CoA) (ACOAD6f), EC 1.3.3.6, 1.3.8.7, 1.3.8.8
   FAD + Tetradecanoyl-CoA (n-C14:0CoA) ⇌ trans-Tetradec-2-enoyl-CoA + FADH2  (cytoplasm)
   Genes: XNR_RS25440 or XNR_RS02265 or XNR_RS01085 or XNR_RS27765 or XNR_RS09675 or XNR_RS26855 or XNR_RS11285 or XNR_RS02265 or XNR_RS20855 or XNR_RS01085 or XNR_RS00740 or XNR_RS01475 or XNR_RS20830 or XNR_RS02840

24. 3-cis-2-trans-enoyl-CoA isomerase (CTECOAI6), EC 5.3.3.8
   Tetradecenoyl-CoA (n-C14:1CoA) ⇌ trans-Tetradec-2-enoyl-CoA  (cytoplasm)
   Genes: XNR_RS25980 or XNR_RS07200 or XNR_RS01465 or XNR_RS03780 or XNR_RS02235

25. acetyl-CoA C-acyltransferase (tetradecanoyl-CoA) (r) (ACACT7r), EC 2.3.1.155, 2.3.1.16, 2.3.1.9
   Acetyl-CoA + Tetradecanoyl-CoA (n-C14:0CoA) ⇌ 3-Oxohexadecanoyl-CoA + CoA  (cytoplasm)
   Genes: XNR_RS09855 or XNR_RS03775 or XNR_RS10715 or XNR_RS07130 or XNR_RS01060 or XNR_RS01470 or XNR_RS10715 or XNR_RS07130 or XNR_RS17755 or XNR_RS01060

26. 3-hydroxyacyl-CoA dehydrogenase (3-oxohexadecanoyl-CoA) (HACD7), EC 1.1.1.211, 1.1.1.35
   H+ + NADH + 3-Oxohexadecanoyl-CoA ⇌ (S)-3-Hydroxyhexadecanoyl-CoA + NAD+  (cytoplasm)
   Genes: XNR_RS25980 or XNR_RS07200 or XNR_RS01465 or XNR_RS03780 or XNR_RS02235

27. 3-hydroxyacyl-CoA dehydratase (3-hydroxyhexadecanoyl-CoA) (ECOAH7), EC 4.2.1.17, 4.2.1.74
   (S)-3-Hydroxyhexadecanoyl-CoA ⇌ H2O + trans-Hexadec-2-enoyl-CoA  (cytoplasm)
   Genes: XNR_RS25980 or XNR_RS07200 or XNR_RS01465 or XNR_RS03780 or XNR_RS02235

28. acyl-CoA dehydrogenase (hexadecanoyl-CoA) (ACOAD7f), EC 1.3.3.6, 1.3.8.7, 1.3.8.8
   FAD + Palmitoyl-CoA (n-C16:0CoA) ⇌ trans-Hexadec-2-enoyl-CoA + FADH2  (cytoplasm)
   Genes: XNR_RS25440 or XNR_RS02265 or XNR_RS01085 or XNR_RS27765 or XNR_RS09675 or XNR_RS26855 or XNR_RS11285 or XNR_RS02265 or XNR_RS20855 or XNR_RS01085 or XNR_RS00740 or XNR_RS01475 or XNR_RS20830 or XNR_RS02840

29. 3-cis-2-trans-enoyl-CoA isomerase (CTECOAI7), EC 5.3.3.8
   Hexadecenoyl-CoA (n-C16:1CoA) ⇌ trans-Hexadec-2-enoyl-CoA  (cytoplasm)
   Genes: XNR_RS25980 or XNR_RS07200 or XNR_RS01465 or XNR_RS03780 or XNR_RS02235

30. acetyl-CoA carboxylase (ACCOAC), EC 6.4.1.2
   ATP + Bicarbonate + Acetyl-CoA → H+ + ADP + Phosphate + Malonyl-CoA  (cytoplasm)
   Genes: XNR_RS13130 or XNR_RS20840 or XNR_RS19900 or XNR_RS11290

31. Malonyl-CoA-ACP transacylase (MCOATA), EC 2.3.1.-, 2.3.1.0, 2.3.1.39
   acyl carrier protein + Malonyl-CoA ⇌ CoA + Malonyl-[acyl-carrier protein]  (cytoplasm)
   Genes: (XNR_RS22355 and XNR_RS22345) or SCO0549 or SCO1267 or SCO1272

32. beta-ketoacyl-ACP synthase (KAS14), EC 2.3.1.-, 2.3.1.179, 2.3.1.180
   H+ + Acetyl-ACP + Malonyl-[acyl-carrier protein] → acyl carrier protein + Acetoacetyl-ACP + CO2  (cytoplasm)
   Genes: XNR_RS22340 or XNR_RS00995 or XNR_RS22340

33. 2-Methyl-butanoyl-CoA-ACP transacylase (2MBCOATA)
   2-Methylbutanoyl-CoA + acyl carrier protein ⇌ CoA + Ante-isovaleryl-ACP (ante-iso-C5:0ACP)  (cytoplasm)
   Genes: XNR_RS01955 or XNR_RS22350 or (XNR_RS22345 and XNR_RS01955 and XNR_RS22350) or SCO0549 or SCO1267 or SCO1272

34. Acetyl-CoA ACP transacylase (ACOATA), EC 2.3.1.-, 2.3.1.179, 2.3.1.180
   acyl carrier protein + Acetyl-CoA ⇌ Acetyl-ACP + CoA  (cytoplasm)
   Genes: XNR_RS01955 or XNR_RS22350 or (XNR_RS22345 and XNR_RS01955 and XNR_RS22350) or SCO0549 or SCO1267 or SCO1272

35. Butyryl-CoA-ACP transacylase (BCOATA)
   acyl carrier protein + Butanoyl-CoA ⇌ Butyryl-ACP (n-C4:0ACP) + CoA  (cytoplasm)
   Genes: XNR_RS01955 or XNR_RS22350 or (XNR_RS22345 and XNR_RS01955 and XNR_RS22350) or SCO0549 or SCO1267 or SCO1272

36. Isobutiryl-CoA-ACP transacylase (IBCOATA)
   acyl carrier protein + Isobutyryl-CoA ⇌ Isobutyryl-ACP (iso-C4:0ACP) + CoA  (cytoplasm)
   Genes: XNR_RS01955 or XNR_RS22350 or (XNR_RS22345 and XNR_RS01955 and XNR_RS22350) or SCO0549 or SCO1267 or SCO1272

37. Isovaleryl-CoA-ACP transacylase (IVCOATA)
   Isovaleryl-CoA + acyl carrier protein ⇌ CoA + Isovaleryl-ACP (iso-C5:0ACP)  (cytoplasm)
   Genes: XNR_RS01955 or XNR_RS22350 or (XNR_RS22345 and XNR_RS01955 and XNR_RS22350) or SCO0549 or SCO1267 or SCO1272

38. Propionyl-CoA-ACP transacylase (PCOATA)
   acyl carrier protein + Propanoyl-CoA ⇌ Propionyl-ACP (n-C3:0ACP) + CoA  (cytoplasm)
   Genes: XNR_RS01955 or XNR_RS22350 or (XNR_RS22345 and XNR_RS01955 and XNR_RS22350) or SCO0549 or SCO1267 or SCO1272

39. beta-ketoacyl-ACP synthase (2) (KAS15), EC 2.3.1.180
   H+ + Acetyl-CoA + Malonyl-[acyl-carrier protein] → Acetoacetyl-ACP + CO2 + CoA  (cytoplasm)
   Genes: XNR_RS01955 or XNR_RS22350 or (XNR_RS22345 and XNR_RS01955 and XNR_RS22350) or SCO0549 or SCO1267 or SCO1272

40. Malonyl-ACP decarboxylase (MACPD), EC 2.3.1, 4.1.1.87
   H+ + Malonyl-[acyl-carrier protein] → Acetyl-ACP + CO2  (cytoplasm)
   Genes: XNR_RS22340

41. acyl-CoA dehydrogenase (butanoyl-CoA) (ACOAD1f), EC 1.3.3.6, 1.3.8.1, 1.3.8.7
   Butanoyl-CoA + FAD ⇌ Crotonoyl-CoA + FADH2  (cytoplasm)
   Genes: XNR_RS25440 or XNR_RS02265 or XNR_RS01085 or XNR_RS27765 or XNR_RS09675 or XNR_RS26855 or XNR_RS11285 or XNR_RS02265 or XNR_RS20855 or XNR_RS01085 or XNR_RS00740 or XNR_RS01475 or XNR_RS20830 or XNR_RS02840

42. acyl-CoA dehydrogenase (octadecanoyl-CoA) (ACOAD8f)
   Stearoyl-CoA (n-C18:0CoA) + FAD ⇌ trans-Octadec-2-enoyl-CoA + FADH2  (cytoplasm)
   Genes: XNR_RS25440 or XNR_RS02265 or XNR_RS01085 or XNR_RS27765 or XNR_RS09675 or XNR_RS26855 or XNR_RS11285 or XNR_RS02265 or XNR_RS20855 or XNR_RS01085 or XNR_RS00740 or XNR_RS01475 or XNR_RS20830 or XNR_RS02840

43. 3-cis-2-trans-enoyl-CoA isomerase (CTECOAI8), EC 5.3.3.8
   Octadecenoyl-CoA (n-C18:1CoA) ⇌ trans-Octadec-2-enoyl-CoA  (cytoplasm)
   Genes: XNR_RS25980 or XNR_RS07200 or XNR_RS01465 or XNR_RS03780 or XNR_RS02235

44. 3-hydroxyacyl-CoA dehydratase (3-hydroxyoctadecanoyl-CoA) (ECOAH8), EC 4.2.1.134, 4.2.1.17
   (S)-3-Hydroxyoctadecanoyl-CoA ⇌ trans-Octadec-2-enoyl-CoA + H2O  (cytoplasm)
   Genes: XNR_RS25980 or XNR_RS07200 or XNR_RS01465 or XNR_RS03780 or XNR_RS02235

45. 3-hydroxyacyl-CoA dehydrogenase (3-oxooctadecanoyl-CoA) (HACD8), EC 1.1.1.35
   H+ + NADH + 3-Oxooctadecanoyl-CoA ⇌ (S)-3-Hydroxyoctadecanoyl-CoA + NAD+  (cytoplasm)
   Genes: XNR_RS25980 or XNR_RS07200 or XNR_RS01465 or XNR_RS03780 or XNR_RS02235

Genes: XNR_RS01955, XNR_RS22350, XNR_RS22345, SCO0549, SCO1267, SCO1272, XNR_RS09855, XNR_RS03775, XNR_RS10715, XNR_RS07130, XNR_RS01060, XNR_RS01470, XNR_RS17755, XNR_RS13130, XNR_RS20840, XNR_RS19900, XNR_RS11290, XNR_RS25440, XNR_RS02265, XNR_RS01085, XNR_RS27765, XNR_RS09675, XNR_RS26855, XNR_RS11285, XNR_RS20855, XNR_RS00740, XNR_RS01475, XNR_RS20830, XNR_RS02840, XNR_RS25980, XNR_RS07200, XNR_RS01465, XNR_RS03780, XNR_RS02235, XNR_RS22340, XNR_RS00995, XNR_RS22355